SRR9220356.asm1 (Gibbons-Lab/2021_microbiome_course_data): Energy Production and Conversion
Organism: an organism or community that the file does not name
11 reactions and 9 genes.
The model file names no subsystems; reactions are grouped by the subsystem or pathway that their identifiers have in BiGG, VMH, KEGG or MetaCyc, so a group may be only a fragment of its pathway.

reaction | equation | compartment | EC | gene rule | PMID
Salicin 6-phosphate glucohydrolase | H2O + Salicin 6-phosphate ⇌ 2-(Hydroxymethyl)phenol + Beta D glucose 6 phosphate | cytosol | - | k141_64_67 | -
Acylphosphatase (2) | Acetyl phosphate + H2O → Acetate + H+ + Phosphate | cytosol | - | k141_98_484 | -
Acetyl-CoA synthetase | Acetate + ATP + Coenzyme A → Acetyl-CoA + AMP + Diphosphate | cytosol | - | k141_51_65 | -
Isocitrate:NADP+ oxidoreductase (decarboxylating) | Isocitrate + Nicotinamide adenine dinucleotide phosphate ⇌ H+ + Nicotinamide adenine dinucleotide phosphate - reduced + Oxalosuccinate | cytosol | - | k141_98_633 | -
Oxalosuccinate carboxy-lyase (2-oxoglutarate-forming) | H+ + Oxalosuccinate → 2-Oxoglutarate + CO2 | cytosol | - | k141_98_633 | -
Lactate-quinone oxidoreductase | L-Lactate + Menaquinone 7 → Menaquinol 7 + Pyruvate | cytosol | - | k141_68_23 | -
Pyruvate:menaquinone oxidoreductase | H2O + Menaquinone 7 + Pyruvate → Acetate + CO2 + Menaquinol 7 | cytosol | - | k141_98_333 | -
Malate dehydrogenase (menaquinone 7 as acceptor) | L-Malate + Menaquinone 7 → Menaquinol 7 + Oxaloacetate | cytosol | - | k141_68_23 | -
Phosphofructokinase (s7p) | ATP + Sedoheptulose 7-phosphate → ADP + Sedoheptulose 1,7-bisphosphate + H+ | cytosol | - | k141_59_55 | -
Glyceraldehyde-3-phosphate dehydrogenase | Glyceraldehyde 3-phosphate + Nicotinamide adenine dinucleotide + Phosphate → 3-Phospho-D-glyceroyl phosphate + Nicotinamide adenine dinucleotide - reduced + H+ | cytosol | - | k141_82_57 | -
Glyceraldehyde-3-phosphate dehydrogenase (NADP) | 3-Phospho-D-glyceroyl phosphate + Nicotinamide adenine dinucleotide phosphate - reduced + H+ → Glyceraldehyde 3-phosphate + Nicotinamide adenine dinucleotide phosphate + Phosphate | cytosol | - | k141_64_46 | -

Genes: k141_64_67, k141_51_65, k141_98_484, k141_82_57, k141_64_46, k141_98_633, k141_68_23, k141_59_55, k141_98_333